AGORA2 Clostridium bolteae 90B7, a genome-scale metabolic model of Clostridium bolteae 90B7: subsystems with one or two reactions

Chlorocyclohexane and chlorobenzene degradation
- 2-Chloro-cis,cis-muconate + H+ <-> Hydrochloric Acid + trans-4-Carboxymethylenebut-2-en-4-olide in the cytosol. 2-chloro-2,5-dihydro-5-oxofuran-2-acetate lyase (decyclizing), encoded by WP_002564363.1.
- 2-Chloro-2,5-dihydro-5-oxofuran-2-acetate <-> 3-Chloro-cis,cis-muconate + H+ in the cytosol. (2R)-2-chloro-2,5-dihydro-5-oxofuran-2-acetate lyase (ring-opening), encoded by WP_002564363.1.

Toluene degradation
- (Hydroxymethylphenyl)succinyl-CoA + NAD+ <-> Benzoylsuccinyl-CoA + H+ + NADH in the cytosol. (3S)-3-Hydroxyacyl-CoA:NAD+ oxidoreductase, encoded by HMPREF1096_RS22885.
- 4-Methylmuconolactone <-> 3-Methylmuconolactone in the cytosol. 4-Carboxymethyl-4-methylbut-2-en-1,4-olide methylmutase, encoded by WP_002565037.1.

Carbon fixation pathways in prokaryotes
- 3-hydroxypropanoyl-CoA(4-) <-> H2O + acryloyl-CoA(4-) in the cytosol. 3-Hydroxypropionyl-CoA hydro-lyase, encoded by HMPREF1096_RS22260.

Indole alkaloid biosynthesis
- 17-O-Acetylajmaline + H2O <-> Acetate + Ajmaline + H+ in the cytosol. 17-O-acetylajmaline O-acetylhydrolase, encoded by HMPREF1096_RS22665.
- 17-O-Acetylnorajmaline + H2O <-> Acetate + H+ + Norajmaline in the cytosol. 17-O-acetylnorajmaline O-acetylhydrolase, encoded by HMPREF1096_RS22665.

Phosphonate and phosphinate metabolism
- (2-Aminoethyl)phosphonate + Pyruvate -> L-alanine + Phosphonoacetaldehyde in the cytosol. 2 aminoethylphosphonate pyruvate transaminase (EC 2.6.1.37), encoded by HMPREF1096_RS20910.

Tetrahydrobiopterin metabolism
- H2O + H+ + Sepiapterin <-> Ammonium + Xanthopterin-B2 in the cytosol. Sepiapterin aminohydrolase, encoded by HMPREF1096_RS18880 or HMPREF1096_RS08630 or HMPREF1096_RS12670.
- GTP + H2O -> 7,8-dihydroneopterin 3-triphosphate(4-) + Formate + H+ in the cytosol. GTP Cyclohydrolase I (EC 3.5.4.16), encoded by HMPREF1096_RS25835 or (HMPREF1096_RS18625 or WP_002566535.1 or HMPREF1096_RS15415 or WP_002567310.1 or HMPREF1096_RS04315 or HMPREF1096_RS11500 or WP_002567949.1).

Atrazine degradation
- Biuret + H2O <-> Allophanate + Ammonium in the cytosol. biuret amidohydrolase, encoded by HMPREF1096_RS01285 or WP_002564534.1.
- Biuret + H2O + H+ <-> CO2 + Ammonium + Urea in the cytosol. Biuret amidohydrolase, encoded by WP_002564534.1 or HMPREF1096_RS01285.

Polyketide sugar unit biosynthesis
- CDP-4-dehydro-3-6-dideoxy-D-glucose + H2O + NAD+ <-> CDP-4-dehydro-6-deoxy-D-glucose + H+ + NADH in the cytosol. CDP-4-dehydro-3,6-dideoxy-D-glucose:NAD+ 3-oxydoreductase, encoded by WP_002564901.1 or WP_002569822.1 or WP_002566763.1 or WP_002565081.1.
- CDP-4-dehydro-3-6-dideoxy-D-glucose + H2O + NADP+ <-> CDP-4-dehydro-6-deoxy-D-glucose + H+ + NADPH in the cytosol. CDP-4-dehydro-3,6-dideoxy-D-glucose:NADP+ 3-oxydoreductase, encoded by WP_002564901.1 or WP_002569822.1 or WP_002566763.1 or WP_002565081.1.

Nicotine degradation
- 2,6-Dihydroxypseudooxynicotine + H2O <-> 2,6-Dihydroxypyridine + 4-Methylaminobutyrate + H+ in the cytosol. 2,6-dihydroxypseudooxynicotine hydrolase, encoded by HMPREF1096_RS15260.

Heparan sulfate degradation
- H2O + Lactulose -> D-Fructose + D-Galactose in the cytosol. B-galactosidase (Lactulose), encoded by 997896.4.3208_12.peg or 997896.4.5652_12.peg.

tRNA Charging
- L-Glutamyl-tRNA(Glu) + H+ + NADPH -> L-Glutamate 1-semialdehyde + NADP+ + tRNA (Glu) in the cytosol. glutamyl-tRNA reductase (EC 1.2.1.70), no gene assigned.
- ATP + L-glutamate + tRNA (Glu) -> AMP + L-Glutamyl-tRNA(Glu) + Diphosphate in the cytosol. Glutamyl-tRNA synthetase (EC 6.1.1.17), encoded by HMPREF1096_RS25580.

Nitrogen metabolism
- H2O + NAD+ + Ammonium <-> 2 H+ + Hydroxylamine + NADH in the cytosol. NADH:hydroxylamine oxidoreductase, encoded by WP_002567477.1 or HMPREF1096_RS16265.

Inorganic ion metabolism
- Mercury + NADP+ <-> H+ + Hg2+ + NADPH in the cytosol. Hg:NADP+ oxidoreductase, encoded by HMPREF1096_RS23070.

Xylene degradation
- 2-Hydroxy-6-oxo-7-methylocta-2,4-dienoate + H2O <-> H+ + Isobutyrate, 2-Methylpropanoate + 2-Oxopent-4-enoate in the cytosol. 2-Hydroxy-6-oxo-7-methylocta-2,4-dienoate acylhydrolase, encoded by HMPREF1096_RS15260.
- Acetate + H+ + 2-Oxopent-4-enoate <-> 2-Hydroxy-6-oxo-hept-2,4-dienoate + H2O in the cytosol. 2-hydroxymuconic semi-aldehyde (m-xylene), encoded by HMPREF1096_RS15260.

Glycosphingolipid metabolism
- gibberellin A1(1-) + H2O -> GA2 + D-Galactose in the cytosol. Beta-Galactosidase (EC 3.2.1.23), encoded by HMPREF1096_RS06625 or WP_002568128.1 or HMPREF1096_RS19560.

Bile acid synthesis
- 3a,7a-Dihydroxy-5b-24-oxocholestanoyl-CoA + CoA -> chenodeoxycholoyl coenzyme a + Propanoyl-CoA in the cytosol. Propanoyl Coenzyme A C-Acyltransferase cytosolic, encoded by WP_038282323.1 or HMPREF1096_RS18230 or HMPREF1096_RS26490.
- NAD+ + 5beta-cholestane-3alpha,7alpha,26-triol <-> H+ + NADH + 3alpha,7alpha-dihydroxy-5beta-cholestan-26-al in the cytosol. Alcohol Dehydrogenase Bile Acid Biosynthesis, encoded by WP_002568814.1 or WP_002565815.1 or HMPREF1096_RS25360 or WP_002569469.1 or WP_002565974.1 or HMPREF1096_RS08535 or WP_002566936.1 or WP_002569712.1 or WP_002567776.1.

Limonene and pinene degradation
- cis-2-Methyl-5-isopropylhexa-2,5-dienal + H2O + NAD+ <-> cis-2-Methyl-5-isopropylhexa-2,5-dienoic acid + 2 H+ + NADH in the cytosol. cis-2-Methyl-5-isopropylhexa-2,5-dienal dehydrogenase, encoded by WP_002564361.1 or HMPREF1096_RS00390.
- H2O + NAD+ + trans-2-Methyl-5-isopropylhexa-2,5-dienal <-> 2 H+ + NADH + trans-2-Methyl-5-isopropylhexa-2,5-dienoic acid in the cytosol. trans-2-Methyl-5-isopropylhexa-2,5-dienal dehydrogenase, encoded by HMPREF1096_RS00390 or WP_002564361.1.

Primary amine metabolism
- H2O + N-Methyl-2-oxoglutaramate <-> 2-Oxoglutarate + methylammonium in the cytosol. N-Methyl-2-oxoglutaramate methylamidohydrolase, encoded by WP_048928813.1 or WP_002564678.1.

Naphthalene degradation
- 2-Methylnaphthalene + Fumarate -> Naphthyl-2-methyl-succinic acid in the cytosol. Spore photoproduct lyase (EC 4.1.99.-), encoded by HMPREF1096_RS17990 or WP_002567824.1.
- Naphthyl-2-methyl-succinic acid + Succinyl-CoA <-> Naphthyl-2-methyl-succinyl-CoA + Succinate in the cytosol. Acetyl-CoA:acetoacetyl-CoA transferase, alpha subunit (EC 2.8.3.8) (EC 2.8.3.-), encoded by HMPREF1096_RS04810 and (HMPREF1096_RS04810 or HMPREF1096_RS06110 or HMPREF1096_RS04630).

Oxalate metabolism
- ATP + CoA + H+ + oxalate(2-) <-> AMP + oxalyl-CoA + Diphosphate in the cytosol. Oxalate:CoA ligase (AMP-forming) (EC 6.2.1.8), encoded by HMPREF1096_RS15310.

Cyanoamino acid metabolism
- (Z)-Phenylacetaldehyde oxime <-> Benzyl cyanide + H2O in the cytosol. (Z)-phenylacetaldehyde-oxime hydro-lyase, encoded by WP_002567396.1 or WP_002564809.1 or WP_002565559.1 or HMPREF1096_RS15130 or WP_002567253.1 or HMPREF1096_RS02685 or WP_002568021.1 or HMPREF1096_RS19000 or HMPREF1096_RS15855.

Histone phosphorylation
- ATP + Protein histidine -> ADP + H+ + Protein N-pros-phosphohistidine in the cytosol. ATP:protein-L-histidine N(pi)-phosphotransferase, encoded by HMPREF1096_RS00210 or WP_002564326.1.

Oxidative phosphorylation
- H2O + Diphosphate -> H+ + 2 phosphate in the cytosol. Inorganic Diphosphatase (EC 3.6.1.1), encoded by HMPREF1096_RS25815 or HMPREF1096_RS19825 or (WP_002565166.1 or WP_002568180.1).

Porphyrin and chlorophyll metabolism
- H2O + Pheophorbide a <-> CO2 + methanol + Pyropheophorbide a in the cytosol. pheophorbide-a hydrolase (decarboxylating), encoded by HMPREF1096_RS15335.

Lipoate metabolism
- ATP + Lipoate <-> lipoyl-AMP(1-) + Diphosphate in the cytosol. RE1944 (EC 2.3.1.65), encoded by HMPREF1096_RS24435 or HMPREF1096_RS18920.

Carbon fixation in photosynthetic organisms
- H2O + Sedoheptulose 1,7-bisphosphate -> phosphate + Sedoheptulose 7-phosphate in the cytosol. Sedoheptulose 1,7-bisphosphate 1-phosphohydrolase, encoded by WP_002567152.1 or HMPREF1096_RS26200 or HMPREF1096_RS20985.

Biosynthesis of siderophore group nonribosomal peptides
- Isochorismate -> Pyruvate + Salicylic acid, o-Hydroxybenzoic acid in the cytosol. Isochorismate pyruvate-lyase (salicylate-forming) (EC 4.1.99.-), encoded by HMPREF1096_RS17990 or WP_002567824.1.

Selenoamino acid metabolism
- ATP + H2O + Selenide -> AMP + phosphate + Selenophosphate in the cytosol. Selenophosphate Synthase (EC 2.7.9.3), encoded by HMPREF1096_RS27185.

ROS detoxification
- 2 H+ + 2 superoxide -> Hydrogen peroxide + O2 in the cytosol. Superoxide Dismutase (EC 1.15.1.1), encoded by HMPREF1096_RS28185.
- Hydrogen peroxide + Reduced thioredoxin -> 2 H2O + Oxidized thioredoxin in the cytosol. hydrogen peroxide reductase (thioredoxin) (EC 1.11.1.7), encoded by HMPREF1096_RS27180 or WP_002568767.1 or HMPREF1096_RS20350 or HMPREF1096_RS07480 or WP_002565030.1.

Taurine and hypotaurine metabolism
- 2-Oxoglutarate + Taurine <-> L-glutamate + Sulfoacetaldehyde in the cytosol. Taurine:2-oxoglutarate aminotransferase, encoded by WP_002568272.1.
- L-arginine + Taurine <-> Ornithine + Taurocyamine in the cytosol. L-arginine:taurine amidinotransferase, encoded by WP_002569030.1 or HMPREF1096_RS24045.

Others
- ATP + Dephospho-CoA + H+ <-> Adenine + 2-(5-triphosphoribosyl)-3-dephospho-CoA in the cytosol. triphosphoribosyl-dephospho-CoA synthase, encoded by HMPREF1096_RS00365 or WP_002564356.1.
- H2O + Peptide-L-methionine + Oxidized thioredoxin <-> Peptide-L-methionine (R)-S-oxide + Reduced thioredoxin in the cytosol. Peptide-methionine thioredoxin-disulfide S-oxidoreductase, encoded by HMPREF1096_RS17110 or HMPREF1096_RS22760 or WP_002568766.1.